Cofactor and Prosthetic Group Biosynthesis in an organism or community that the file does not name (part 1 of 2)
Subsystem of iEC55989_1330 (pascalaldo/bigg_models_data), a genome-scale metabolic model of an organism or community that the file does not name. It holds 228 reactions and 180 genes.

1. acyl-carrier protein synthase, EC 2.7.8.7
   apoprotein + CoA → Adenosine 3',5'-bisphosphate + H+ + acyl carrier protein  (cytosol)
   Genes: EC55989_3883 or EC55989_2851

2. 4-amino-4-deoxychorismate synthase, EC 2.6.1.85
   L-Glutamine + chorismate → 4-amino-4-deoxychorismate + L-Glutamate  (cytosol)
   Genes: EC55989_3766 and EC55989_1985

3. 4-aminobenzoate synthase, EC 4.1.3.38
   4-amino-4-deoxychorismate → 4-Aminobenzoate + H+ + Pyruvate  (cytosol)
   Genes: EC55989_1208

4. dihydropteroate synthase, EC 2.5.1.15
   4-Aminobenzoate + 6-hydroxymethyl-dihydropterin pyrophosphate → Diphosphate + Dihydropteroate  (cytosol)
   Genes: EC55989_3595

5. dihydrofolate synthase, EC 6.3.2.12, 6.3.2.17
   Dihydropteroate + ATP + L-Glutamate → 7,8-Dihydrofolate + H+ + Phosphate + ADP  (cytosol)
   Genes: EC55989_2559

6. dihydrofolate reductase, EC 1.5.1.3
   7,8-Dihydrofolate + H+ + NADPH ⇌ NADP+ + 5,6,7,8-Tetrahydrofolate  (cytosol)
   Genes: EC55989_1771 or EC55989_0048

7. 1-deoxy-D-xylulose 5-phosphate synthase, EC 2.2.1.7
   H+ + Glyceraldehyde 3-phosphate + Pyruvate → 1-deoxy-D-xylulose 5-phosphate + CO2  (cytosol)
   Genes: EC55989_0430

8. 1-deoxy-D-xylulose reductoisomerase, EC 1.1.1.267
   1-deoxy-D-xylulose 5-phosphate + H+ + NADPH → NADP+ + 2-C-methyl-D-erythritol 4-phosphate  (cytosol)
   Genes: EC55989_0167

9. 2-C-methyl-D-erythritol 4-phosphate cytidylyltransferase, EC 2.7.7.60
   H+ + 2-C-methyl-D-erythritol 4-phosphate + CTP → Diphosphate + 4-(cytidine 5'-diphospho)-2-C-methyl-D-erythritol  (cytosol)
   Genes: EC55989_3019

10. 4-(cytidine 5'-diphospho)-2-C-methyl-D-erythritol kinase, EC 2.7.1.148
   ATP + 4-(cytidine 5'-diphospho)-2-C-methyl-D-erythritol → H+ + 2-phospho-4-(cytidine 5'-diphospho)-2-C-methyl-D-erythritol + ADP  (cytosol)
   Genes: EC55989_1304

11. 2-C-methyl-D-erythritol 2,4-cyclodiphosphate synthase, EC 4.6.1.12
   2-phospho-4-(cytidine 5'-diphospho)-2-C-methyl-D-erythritol → 2-C-methyl-D-erythritol 2,4-cyclodiphosphate + CMP  (cytosol)
   Genes: EC55989_3018

12. 2C-methyl-D-erythritol 2,4 cyclodiphosphate dehydratase
   2-C-methyl-D-erythritol 2,4-cyclodiphosphate + H+ + 2 Flavodoxin reduced → 1-hydroxy-2-methyl-2-(E)-butenyl 4-diphosphate + 2 flavodoxin semi oxidized + H2O  (cytosol)
   Genes: (EC55989_3181 and EC55989_2800) or (EC55989_0671 and EC55989_2800)

13. 1-hydroxy-2-methyl-2-(E)-butenyl 4-diphosphate reductase (dmpp), EC 1.17.1.2
   1-hydroxy-2-methyl-2-(E)-butenyl 4-diphosphate + H+ + NADH → Dimethylallyl diphosphate + H2O + NAD+  (cytosol)
   Genes: EC55989_0028

14. dimethylallyltranstransferase, EC 2.5.1.1
   Isopentenyl diphosphate + Dimethylallyl diphosphate → Geranyl diphosphate + Diphosphate  (cytosol)
   Genes: EC55989_0431

15. geranyltranstransferase, EC 2.5.1.10
   Isopentenyl diphosphate + Geranyl diphosphate → Diphosphate + Farnesyl diphosphate  (cytosol)
   Genes: EC55989_0431

16. Heme O synthase, EC 2.5.1.-
   Protoheme + H2O + Farnesyl diphosphate → Diphosphate + Heme O  (cytosol)
   Genes: EC55989_0442

17. Octaprenyl pyrophosphate synthase, EC 2.5.1.90
   5 Isopentenyl diphosphate + Farnesyl diphosphate → 5 Diphosphate + all-trans-Octaprenyl diphosphate  (cytosol)
   Genes: EC55989_3605

18. 1,4-dihydroxy-2-naphthoate octaprenyltransferase, EC 2.5.1.74
   1,4-Dihydroxy-2-naphthoate + H+ + all-trans-Octaprenyl diphosphate → 2-Demethylmenaquinol 8 + CO2 + Diphosphate  (cytosol)
   Genes: EC55989_4408

19. S-adenosylmethione:2-demthylmenaquinole methyltransferase (menaquinone 8), EC 2.1.1.163
   2-Demethylmenaquinol 8 + S-Adenosyl-L-methionine → Menaquinol 8 + S-Adenosyl-L-homocysteine + H+  (cytosol)
   Genes: EC55989_4310

20. Hydroxybenzoate octaprenyltransferase, EC 2.5.1.39
   all-trans-Octaprenyl diphosphate + 4-Hydroxybenzoate → 3-Octaprenyl-4-hydroxybenzoate + Diphosphate  (cytosol)
   Genes: EC55989_4532

21. Octaprenyl-hydroxybenzoate decarboxylase, EC 4.1.1.98
   H+ + 3-Octaprenyl-4-hydroxybenzoate → 2-Octaprenylphenol + CO2  (cytosol)
   Genes: EC55989_4318 and EC55989_2555

22. 2-Octaprenylphenol hydroxylase
   0.5 O2 + 2-Octaprenylphenol → 2-Octaprenyl-6-hydroxyphenol  (cytosol)
   Genes: EC55989_4312

23. 2-octaprenyl-6-hydroxyphenol methylase, EC 2.1.1.222
   2-Octaprenyl-6-hydroxyphenol + S-Adenosyl-L-methionine → S-Adenosyl-L-homocysteine + 2-Octaprenyl-6-methoxyphenol + H+  (cytosol)
   Genes: EC55989_2480

24. 2-octaprenyl-6-methoxyphenol hydroxylase
   2-Octaprenyl-6-methoxyphenol + 0.5 O2 → 2-Octaprenyl-6-methoxy-1,4-benzoquinol  (cytosol)
   Genes: EC55989_3195

25. 2-Octaprenyl-6-methoxy-benzoquinol methylase, EC 2.1.1.201
   2-Octaprenyl-6-methoxy-1,4-benzoquinol + S-Adenosyl-L-methionine → S-Adenosyl-L-homocysteine + H+ + 2-Octaprenyl-3-methyl-6-methoxy- 1,4-benzoquinol  (cytosol)
   Genes: EC55989_4310

26. 2-Octaprenyl-3-methyl-6-methoxy-1,4-benzoquinol hydroxylase
   0.5 O2 + 2-Octaprenyl-3-methyl-6-methoxy- 1,4-benzoquinol → 2-Octaprenyl-3-methyl-5-hydroxy-6-methoxy-1,4-benzoquinol  (cytosol)
   Genes: EC55989_0657

27. 3-Dimethylubiquinonol 3-methyltransferase, EC 2.1.1.64
   2-Octaprenyl-3-methyl-5-hydroxy-6-methoxy-1,4-benzoquinol + S-Adenosyl-L-methionine → S-Adenosyl-L-homocysteine + H+ + Ubiquinol-8  (cytosol)
   Genes: EC55989_2480

28. 2-Octaprenyl-3-methyl-6-methoxy-1,4-benzoquinol hydroxylase (anaerobic)
   3 H2O + NAD+ + 2-Octaprenyl-3-methyl-6-methoxy- 1,4-benzoquinol + 2 ATP → 2 Phosphate + 2-Octaprenyl-3-methyl-5-hydroxy-6-methoxy-1,4-benzoquinol + 3 H+ + 2 ADP + NADH  (cytosol)

29. 2-octaprenyl-6-methoxyphenol hydroxylase (anaerobic)
   2-Octaprenyl-6-methoxyphenol + NAD+ + 3 H2O + 2 ATP → NADH + 2-Octaprenyl-6-methoxy-1,4-benzoquinol + 3 H+ + 2 ADP + 2 Phosphate  (cytosol)

30. 2-Octaprenylphenol hydroxylase (anaerobic)
   2-Octaprenylphenol + 3 H2O + NAD+ + 2 ATP → 3 H+ + 2-Octaprenyl-6-hydroxyphenol + 2 ADP + NADH + 2 Phosphate  (cytosol)

31. Undecaprenyl diphosphate synthase, EC 2.5.1, 2.5.1.31, 2.5.1.
   8 Isopentenyl diphosphate + Farnesyl diphosphate → 8 Diphosphate + Undecaprenyl diphosphate  (cytosol)
   Genes: EC55989_0168

32. isopentenyl-diphosphate D-isomerase, EC 5.3.3.2
   Isopentenyl diphosphate ⇌ Dimethylallyl diphosphate  (cytosol)
   Genes: EC55989_3175

33. 1-hydroxy-2-methyl-2-(E)-butenyl 4-diphosphate reductase (ipdp), EC 1.17.1.2
   H+ + 1-hydroxy-2-methyl-2-(E)-butenyl 4-diphosphate + NADH → Isopentenyl diphosphate + NAD+ + H2O  (cytosol)
   Genes: EC55989_0028

34. 2C methyl D erythritol 2 4 cyclodiphosphate dehydratase
   2-C-methyl-D-erythritol 2,4-cyclodiphosphate + NADH → 1-hydroxy-2-methyl-2-(E)-butenyl 4-diphosphate + H2O + NAD+  (cytosol)
   Genes: EC55989_2800

35. Pyridoxine 5'-phosphate synthase
   1-deoxy-D-xylulose 5-phosphate + O-Phospho-4-hydroxy-L-threonine + NAD+ → H+ + Pyridoxine 5'-phosphate + 2 H2O + CO2 + NADH + Phosphate  (cytosol)
   Genes: EC55989_0052 and EC55989_2852

36. pyridoxine 5'-phosphate oxidase (anaerboic
   Pyridoxine 5'-phosphate + NAD+ → H+ + NADH + Pyridoxal 5'-phosphate  (cytosol)

37. D-alanine transaminase
   D-Alanine + Pyridoxal 5'-phosphate → Pyridoxamine 5'-phosphate + Pyruvate  (cytosol)
   Genes: EC55989_2837 or EC55989_0915

38. hypothetical enyme, EC 3.1.3.74
   Pyridoxamine 5'-phosphate + H2O → Pyridoxamine + Phosphate  (cytosol)

39. pyridoxamine kinase, EC 2.7.1.35
   Pyridoxamine + ATP → Pyridoxamine 5'-phosphate + H+ + ADP  (cytosol)
   Genes: EC55989_2708

40. pyridoxamine 5'-phosphate oxidase, EC 1.4.3.5
   O2 + Pyridoxamine 5'-phosphate + H2O → Ammonium + Hydrogen peroxide + Pyridoxal 5'-phosphate  (cytosol)
   Genes: EC55989_1806

41. alanine transaminase
   Pyridoxal 5'-phosphate + L-Alanine → Pyridoxamine 5'-phosphate + Pyruvate  (cytosol)
   Genes: EC55989_0915 or EC55989_2837

42. Pyridoxal 5-phosphate phosphatase, EC 3.1.3.74
   Pyridoxal 5'-phosphate + H2O → Phosphate + Pyridoxal  (cytosol)
   Genes: EC55989_0460 or EC55989_4303 or EC55989_0746

43. pyridoxal kinase, EC 2.7.1.35
   Pyridoxal + ATP → H+ + ADP + Pyridoxal 5'-phosphate  (cytosol)
   Genes: EC55989_1804 or EC55989_2708

44. pyridoxine 5'-phosphate oxidase, EC 1.4.3.5
   O2 + Pyridoxine 5'-phosphate → Hydrogen peroxide + Pyridoxal 5'-phosphate  (cytosol)
   Genes: EC55989_1806

45. Pyridoxine 5-phosphate phosphatase, EC 3.1.3.74
   Pyridoxine 5'-phosphate + H2O → Pyridoxine + Phosphate  (cytosol)
   Genes: EC55989_0746

46. pyridoxine kinase, EC 2.7.1.35
   Pyridoxine + ATP → H+ + Pyridoxine 5'-phosphate + ADP  (cytosol)
   Genes: EC55989_2708

47. thiazole phosphate synthesis
   H+ + dehydroglycine + ATP + 1-deoxy-D-xylulose 5-phosphate + IscS with bound sulfur + NADPH → Diphosphate + 2 H2O + CO2 + AMP + 4-Methyl-5-(2-phosphoethyl)-thiazole + NADP+ + IscS sulfur acceptor protein  (cytosol)
   Genes: EC55989_2815 and EC55989_4477 and EC55989_4474 and EC55989_0434 and EC55989_4476

48. thiamine-phosphate diphosphorylase, EC 2.5.1.3
   H+ + 2-Methyl-4-amino-5-hydroxymethylpyrimidine diphosphate + 4-Methyl-5-(2-phosphoethyl)-thiazole → Thiamin monophosphate + Diphosphate  (cytosol)
   Genes: EC55989_4478

49. thiamine-phosphate kinase, EC 2.7.4.16
   Thiamin monophosphate + ATP → Thiamine diphosphate + ADP  (cytosol)
   Genes: EC55989_0427

50. thiamin pyrophosphatase, EC 3.6.1, 3.6.1.-, 3.6.1.15
   Thiamine diphosphate + H2O → H+ + Thiamin monophosphate + Phosphate  (cytosol)
   Genes: EC55989_1247

51. ThDP adenylyl transferase, EC 2.7.7
   Thiamine diphosphate + H+ + ADP → Phosphate + adenosine thiamine triphosphate  (cytosol)

52. ISC Cysteine desulfuration
   L-Cysteine + IscS sulfur acceptor protein → IscS with bound sulfur + L-Alanine  (cytosol)
   Genes: EC55989_2815

53. 8-amino-7-oxononanoate synthase, EC 2.3.1.47
   Pimeloyl-[acyl-carrier protein] + L-Alanine → acyl carrier protein + CO2 + 8-Amino-7-oxononanoate  (cytosol)
   Genes: EC55989_0819

54. adenosylmethionine-8-amino-7-oxononanoate transaminase, EC 2.6.1.62
   8-Amino-7-oxononanoate + S-Adenosyl-L-methionine ⇌ 7,8-Diaminononanoate + S-Adenosyl-4-methylthio-2-oxobutanoate  (cytosol)
   Genes: EC55989_0817

55. dethiobiotin synthase, EC 6.3.3.3
   7,8-Diaminononanoate + CO2 + ATP → Dethiobiotin + 3 H+ + Phosphate + ADP  (cytosol)
   Genes: EC55989_0821

56. Biotin synthase
   Dethiobiotin + [2Fe-2S] iron-sulfur cluster + S-Adenosyl-L-methionine → Biotin + L-Methionine + H+ + [2Fe-1S] desulfurated iron-sulfur cluster + 5'-Deoxyadenosine  (cytosol)
   Genes: EC55989_0818

57. ISC [2Fe-2S] regeneration
   IscS with bound sulfur + [2Fe-1S] desulfurated iron-sulfur cluster + IscU scaffold protein → 4 H+ + IscS sulfur acceptor protein + IscU with bound [2Fe-2S] cluster  (cytosol)
   Genes: EC55989_2815 and EC55989_2814

58. ISC [2Fe-2S] Synthesis II
   2 Fe2+ + 2 IscS with bound sulfur + FADH2 + IscU with bound [2Fe-2S] cluster → 6 H+ + IscU with two bound [2Fe-2S] clusters + FAD + 2 IscS sulfur acceptor protein  (cytosol)
   Genes: EC55989_4277 and EC55989_2815 and EC55989_2814

59. ISC [4Fe-4S] Reduction
   2 H+ + IscU with two bound [2Fe-2S] clusters + FADH2 → FAD + IscU with bound [4Fe-4S] cluster  (cytosol)
   Genes: EC55989_2814

60. ISC [4Fe-4S] Transfer
   4 H+ + IscU with bound [4Fe-4S] cluster → IscU scaffold protein + [4Fe-4S] iron-sulfur cluster  (cytosol)
   Genes: EC55989_2813 and EC55989_2814

61. iron-sulfur cluster damage (peroxide, spontaneous)
   2 H+ + Hydrogen peroxide + 2 [4Fe-4S] iron-sulfur cluster → 2 [3Fe-4S] damaged iron-sulfur cluster + 2 H2O + 2 Fe3+  (cytosol)
   Genes: none (spontaneous)

62. iron-sulfur cluster repair
   Fe2+ + [3Fe-4S] damaged iron-sulfur cluster → [4Fe-4S] iron-sulfur cluster  (cytosol)
   Genes: EC55989_4769

63. iron-sulfur cluster damage (nitrous oxide, spontaneous)
   2 H+ + 2 Nitric oxide + 2 [4Fe-4S] iron-sulfur cluster → 2 [3Fe-4S] damaged iron-sulfur cluster + H2O + 2 Fe3+ + Nitrous oxide  (cytosol)
   Genes: none (spontaneous)

64. Fe(III) reduction
   2 Fe3+ + FADH2 → 2 Fe2+ + 2 H+ + FAD  (cytosol)
   Genes: EC55989_4319

65. Ferrochelatase, EC 4.99.1.1
   Fe2+ + Protoporphyrin → Protoheme + 2 H+  (cytosol)
   Genes: EC55989_0488

66. ISC [2Fe-2S] Synthesis
   2 Fe2+ + 2 IscS with bound sulfur + FADH2 + IscU scaffold protein → 6 H+ + FAD + 2 IscS sulfur acceptor protein + IscU with bound [2Fe-2S] cluster  (cytosol)
   Genes: EC55989_4277 and EC55989_2815 and EC55989_2814

67. ISC [2Fe-2S] Transfer
   4 H+ + IscU with bound [2Fe-2S] cluster → [2Fe-2S] iron-sulfur cluster + IscU scaffold protein  (cytosol)
   Genes: EC55989_2813 and EC55989_2814

68. SUF [2Fe-2S] Synthesis
   FADH2 + ATP + 2 Fe2+ + 2 SufSE with bound sulfur + H2O + SufBCD scaffold complex → 7 H+ + Phosphate + 2 SufSE sulfur acceptor complex + FAD + SufBCD with bound [2Fe-2S] cluster + ADP  (cytosol)
   Genes: EC55989_4277 and EC55989_1850 and EC55989_1849 and EC55989_1848 and EC55989_1846 and EC55989_1847

69. SUF [2Fe-2S] Synthesis II
   2 Fe2+ + 2 SufSE with bound sulfur + H2O + SufBCD with bound [2Fe-2S] cluster + FADH2 + ATP → 2 SufSE sulfur acceptor complex + 7 H+ + FAD + SufBCD with two bound [2Fe-2S] clusters + Phosphate + ADP  (cytosol)
   Genes: EC55989_4277 and EC55989_1850 and EC55989_1849 and EC55989_1848 and EC55989_1846 and EC55989_1847

70. SUF [4Fe-4S] Reduction
   2 H+ + SufBCD with two bound [2Fe-2S] clusters + FADH2 → FAD + SufBCD with bound [4Fe-4S] cluster  (cytosol)
   Genes: EC55989_1850 and EC55989_1849 and EC55989_1848

71. SUF [4Fe-4S] Transfer
   4 H+ + SufBCD with bound [4Fe-4S] cluster → SufBCD scaffold complex + [4Fe-4S] iron-sulfur cluster  (cytosol)
   Genes: EC55989_1851 and EC55989_1850 and EC55989_1849 and EC55989_1848

72. Lipoate synthase
   H+ + octanoate (protein bound) + NAD+ + 2 S-Adenosyl-L-methionine + [4Fe-4S] iron-sulfur cluster → 2 Fe2+ + 2 L-Methionine + lipoate (protein bound) + [2Fe-2S] iron-sulfur cluster + NADH + 2 5'-Deoxyadenosine  (cytosol)
   Genes: EC55989_0620

73. 5'-deoxyadenosine nuclosidase
   5'-Deoxyadenosine + H2O → 5'-deoxyribose + Adenine  (cytosol)
   Genes: EC55989_0154

74. sirohydrochlorin ferrochelatase, EC 4.99.1.4
   Fe2+ + sirohydrochlorin → 3 H+ + Siroheme  (cytosol)
   Genes: EC55989_3774

75. SUF [2Fe-2S] regeneration
   SufSE with bound sulfur + SufBCD scaffold complex + H2O + [2Fe-1S] desulfurated iron-sulfur cluster + ATP → Phosphate + 5 H+ + SufBCD with bound [2Fe-2S] cluster + ADP + SufSE sulfur acceptor complex  (cytosol)
   Genes: EC55989_1850 and EC55989_1849 and EC55989_1848 and EC55989_1846 and EC55989_1847

76. SUF [2Fe-2S] Transfer
   4 H+ + SufBCD with bound [2Fe-2S] cluster → [2Fe-2S] iron-sulfur cluster + SufBCD scaffold complex  (cytosol)
   Genes: EC55989_1851 and EC55989_1850 and EC55989_1849 and EC55989_1848

77. SUF Cysteine desulfuration
   L-Cysteine + SufSE sulfur acceptor complex → SufSE with bound sulfur + L-Alanine  (cytosol)
   Genes: EC55989_1846 and EC55989_1847

78. MoaD sulfuration (nadh, assumed)
   MoaD Protein with bound AMP + IscS with bound sulfur + NADH → IscS sulfur acceptor protein + MoaD Protein with thiocarboxylate + AMP + NAD+  (cytosol)
   Genes: EC55989_2815 and EC55989_0827

79. molybdopterin synthase
   cyclic pyranopterin monophosphate + Cu2+ + 2 MoaD Protein with thiocarboxylate → molybdopterin + 5 H+ + 2 MoaD Protein with carboxylate  (cytosol)
   Genes: EC55989_0827 and EC55989_0828

80. molybdopterin synthase sulfurylase
   H+ + MoaD Protein with carboxylate + ATP → MoaD Protein with bound AMP + Diphosphate  (cytosol)
   Genes: EC55989_0871

81. molybdopterin adenylyltransferase, EC 2.7.7.75
   molybdopterin + H+ + ATP → adenylated molybdopterin + Diphosphate  (cytosol)
   Genes: EC55989_0010

82. bis-molybdenum cofactor synthase
   adenylated molybdopterin + molybdenum cofactor → bis-molybdenum cofactor + Cu2+ + AMP  (cytosol)
   Genes: EC55989_0872

83. bis-molybdopterin guanine dinucleotide synthase (single GDP)
   bis-molybdenum cofactor + H+ + GTP → Diphosphate + bis-molybdopterin mono-guanine dinucleotide  (cytosol)
   Genes: EC55989_4333 or (EC55989_4333 and EC55989_4332)

84. bis-molybdopterin guanine dinucleotide synthase
   H+ + bis-molybdopterin mono-guanine dinucleotide + GTP → Diphosphate + bis-molybdopterin guanine dinucleotide  (cytosol)
   Genes: EC55989_4333 or (EC55989_4333 and EC55989_4332)

85. tungsten bispterin cofactor synthase
   adenylated molybdopterin + tungsten binding cofactor → Cu2+ + AMP + tungsten bispterin cofactor  (cytosol)
   Genes: EC55989_0872

86. tungsten bispterin guanine dinucleotide synthase (single GDP)
   H+ + tungsten bispterin cofactor + GTP → tungsten bispterin cofactor mono-guanine dinucleotide + Diphosphate  (cytosol)
   Genes: EC55989_4333 or (EC55989_4333 and EC55989_4332)

87. tungsten bispterin guanine dinucleotide synthase
   H+ + tungsten bispterin cofactor mono-guanine dinucleotide + GTP → Diphosphate + tungsten bispterin cofactor guanine dinucleotide  (cytosol)
   Genes: EC55989_4333 or (EC55989_4333 and EC55989_4332)

88. molybdenum cofactor synthase
   2 H+ + adenylated molybdopterin + Molybdate → H2O + Cu2+ + AMP + molybdenum cofactor  (cytosol)
   Genes: EC55989_0872

89. molybdopterin cytidine dinucleotide synthase
   H+ + molybdenum cofactor + CTP → Diphosphate + molybdopterin cytosine dinucleotide  (cytosol)
   Genes: EC55989_3164

90. molybdopterin guanine dinucleotide synthase
   H+ + GTP + molybdenum cofactor → molybdopterin guanine dinucleotide + Diphosphate  (cytosol)
   Genes: EC55989_4333 or (EC55989_4333 and EC55989_4332)

91. tungsten pterin cofactor synthase
   adenylated molybdopterin + 2 H+ + tungstate → H2O + Cu2+ + AMP + tungsten binding cofactor  (cytosol)
   Genes: EC55989_0872

92. thiazole phosphate synthesis
   1-deoxy-D-xylulose 5-phosphate + L-Cysteine + L-Tyrosine + ATP → AMP + H+ + L-Alanine + Diphosphate + H2O + 4-Methyl-5-(2-phosphoethyl)-thiazole + CO2 + 4-Hydroxy-benzyl-alcohol  (cytosol)
   Genes: EC55989_2815 and EC55989_4477 and (EC55989_4474 and EC55989_4475) and EC55989_0434 and EC55989_4476

93. gamma-glutamylcysteine synthetase, EC 6.3.2.2
   L-Cysteine + ATP + L-Glutamate → H+ + ADP + Phosphate + gamma-L-Glutamyl-L-cysteine  (cytosol)
   Genes: EC55989_2955

94. glutathione synthetase, EC 6.3.2.3
   Glycine + gamma-L-Glutamyl-L-cysteine + ATP → Reduced glutathione + H+ + Phosphate + ADP  (cytosol)
   Genes: EC55989_3240

95. formaldehyde glutathione ligase (spontaneous), EC 4.4.1.22
   Formaldehyde + Reduced glutathione ⇌ hydroxymethylglutathione  (cytosol)
   Genes: none (spontaneous)

96. formaldehyde dehydrogenase, EC 1.1.1, 1.1.1.284
   NAD+ + hydroxymethylglutathione ⇌ H+ + S-Formylglutathione + NADH  (cytosol)
   Genes: EC55989_0365

97. S-Formylglutathione hydralase, EC 3.1.2.12
   H2O + S-Formylglutathione → Reduced glutathione + H+ + Formate  (cytosol)
   Genes: EC55989_2406 or EC55989_0364

98. glutathione oxidoreductase, EC 1.8.1.7
   H+ + Oxidized glutathione + NADPH ⇌ 2 Reduced glutathione + NADP+  (cytosol)
   Genes: EC55989_3938

99. Glutamyl-tRNA synthetase, EC 6.1.1, 6.1.1.17, 6.1.1.24
   tRNA (Glu) + ATP + L-Glutamate → Diphosphate + L-Glutamyl-tRNA(Glu) + AMP  (cytosol)
   Genes: EC55989_2693

100. glutamyl-tRNA reductase, EC 1.2.1.70
   H+ + L-Glutamyl-tRNA(Glu) + NADPH → NADP+ + L-Glutamate 1-semialdehyde + tRNA (Glu)  (cytosol)
   Genes: EC55989_1306

101. glutamate-1-semialdehyde aminotransferase, EC 5.4.3.8
   L-Glutamate 1-semialdehyde ⇌ 5-Amino-4-oxopentanoate  (cytosol)
   Genes: EC55989_0148

102. porphobilinogen synthase, EC 4.2.1.24
   2 5-Amino-4-oxopentanoate → Porphobilinogen + H+ + 2 H2O  (cytosol)
   Genes: EC55989_0376

103. hydroxymethylbilane synthase, EC 2.5.1.61, 4.3.1.8
   4 Porphobilinogen + H2O → 4 Ammonium + Hydroxymethylbilane  (cytosol)
   Genes: EC55989_4275

104. uroporphyrinogen-III synthase, EC 4.2.1.75
   Hydroxymethylbilane → Uroporphyrinogen III + H2O  (cytosol)
   Genes: EC55989_4274

105. uroporphyrinogen methyltransferase, EC 2.1.1.107
   Uroporphyrinogen III + 2 S-Adenosyl-L-methionine → 2 S-Adenosyl-L-homocysteine + H+ + dihydrosirohydrochlorin  (cytosol)
   Genes: EC55989_4273 or EC55989_3774

106. sirohydrochlorin dehydrogenase (NAD), EC 1.3.1.76
   NAD+ + dihydrosirohydrochlorin → H+ + sirohydrochlorin + NADH  (cytosol)
   Genes: EC55989_3774

107. Sirohydrochlorin cobaltochelatase, EC 4.99.1.3
   Co2+ + dihydrosirohydrochlorin → Cobalt-precorrin-2 + 2 H+  (cytosol)
   Genes: EC55989_3774

108. uroporphyrinogen decarboxylase (uroporphyrinogen III), EC 4.1.1.37
   4 H+ + Uroporphyrinogen III → Coproporphyrinogen III + 4 CO2  (cytosol)
   Genes: EC55989_4482